Metabolic pathways - Profundibacter amoris (part 4 of 8)
KEGG pathway pamo01100
Organism: Profundibacter amoris (Prokaryotes > Bacteria > Alphaproteobacteria > Profundibacter)
Genes are placed on KEGG's reference pathway by orthology. The organism may not use every step.
Only part of this genome's gene assignments is listed here.

Tetrahydrofolate biosynthesis, GTP => THF (module M00126, partly present):
Step 9: From the product of step 7: 6-(Hydroxymethyl)-7,8-dihydropterin <=> Dihydropteroate. 6-(Hydroxymethyl)-7,8-dihydropterin + 4-Aminobenzoate <=> Dihydropteroate + H2O (R03066, EC 2.5.1.15). Catalysed by dihydropteroate synthase: folP (BAR1_13550).
Step 10: From the product of step 8: 6-Hydroxymethyl-7,8-dihydropterin diphosphate <=> Dihydropteroate. 6-Hydroxymethyl-7,8-dihydropterin diphosphate + 4-Aminobenzoate <=> Diphosphate + Dihydropteroate (R03067, EC 2.5.1.15). Catalysed by dihydropteroate synthase: folP.
Step 11: Dihydropteroate <=> Dihydrofolate. ATP + Dihydropteroate + L-Glutamate <=> ADP + Orthophosphate + Dihydrofolate (R02237, EC 6.3.2.12, 6.3.2.17). Catalysed by dihydrofolate synthase / folylpolyglutamate synthase: BAR1_16645.
Step 12: Dihydrofolate <=> Tetrahydrofolate. Reaction R00936 or R00939.

Glycolysis (Embden-Meyerhof pathway), glucose => pyruvate (module M00001, partly present):
Step 1: alpha-D-Glucose <=> alpha-D-Glucose 6-phosphate. Reaction R01786 or R02189 or R09085.
Step 2: alpha-D-Glucose 6-phosphate <=> D-Fructose 6-phosphate. Reaction R13199 (BAR1_07410), as in step 9 of module M00004.
Step 3: D-Fructose 6-phosphate <=> D-Fructose 1,6-bisphosphate. ATP + D-Fructose 6-phosphate <=> ADP + D-Fructose 1,6-bisphosphate (R00756, EC 2.7.1.11). Catalysed by 6-phosphofructokinase 2: BAR1_13995.
Step 4: D-Fructose 1,6-bisphosphate <=> Glycerone phosphate + D-Glyceraldehyde 3-phosphate. Reaction R01068 (BAR1_04140, BAR1_06425), as in step 7 of module M00003.
Step 5: Glycerone phosphate <=> D-Glyceraldehyde 3-phosphate. Reaction R01015 (BAR1_05390), as in step 6 of module M00003.
Step 6: D-Glyceraldehyde 3-phosphate <=> 3-Phospho-D-glyceroyl phosphate. Reaction R01061 (gap), as in step 5 of module M00003.
Step 7: 3-Phospho-D-glyceroyl phosphate <=> 3-Phospho-D-glycerate. Reaction R01512 (BAR1_04145, BAR1_06430), as in step 4 of module M00003.
Step 8: 3-Phospho-D-glycerate <=> 2-Phospho-D-glycerate. Reaction R01518 (BAR1_00285), as in step 3 of module M00003.
Step 9: 2-Phospho-D-glycerate <=> Phosphoenolpyruvate. Reaction R00658 (BAR1_06480), as in step 2 of module M00003.
Step 10: Phosphoenolpyruvate <=> Pyruvate. ATP + Pyruvate <=> ADP + Phosphoenolpyruvate (R00200, EC 2.7.1.40). Catalysed by pyruvate kinase: pyk (BAR1_02150).

Cobalamin biosynthesis, cobyrinate a,c-diamide => cobalamin (module M00122, partly present):
Step 1: Cob(II)yrinate a,c diamide <=> Adenosyl cobyrinate a,c diamide. 2 ATP + 2 Cob(II)yrinate a,c diamide + [Reduced NADPH---hemoprotein reductase] <=> 2 Triphosphate + 2 Adenosyl cobyrinate a,c diamide + [Oxidized NADPH---hemoprotein reductase] (R12184, EC 2.5.1.17). Catalysed by cob(I)alamin adenosyltransferase: BAR1_16175; cob(I)alamin adenosyltransferase: cobO (BAR1_17020).
Step 2: Adenosyl cobyrinate a,c diamide <=> Adenosyl cobyrinate hexaamide. Adenosyl cobyrinate a,c diamide + 4 L-Glutamine + 4 ATP + 4 H2O <=> Adenosyl cobyrinate hexaamide + 4 L-Glutamate + 4 Orthophosphate + 4 ADP (R05225, EC 6.3.5.10). Catalysed by adenosylcobyric acid synthase: BAR1_13805.
Step 3: Adenosyl cobyrinate hexaamide <=> Adenosyl cobinamide. ATP + Adenosyl cobyrinate hexaamide + (R)-1-Aminopropan-2-ol <=> ADP + Orthophosphate + Adenosyl cobinamide (R07302, EC 6.3.1.10). Catalysed by adenosylcobinamide-phosphate synthase: BAR1_16890.
Step 4: Adenosyl cobinamide <=> Adenosyl cobinamide phosphate. Adenosyl cobinamide + ATP <=> Adenosyl cobinamide phosphate + ADP (R05221, EC 2.7.1.156). Catalysed by adenosylcobinamide kinase / adenosylcobinamide-phosphate guanylyltransferase: BAR1_14950. Alternatively: Adenosyl cobinamide + GTP <=> Adenosyl cobinamide phosphate + GDP (R06558, EC 2.7.1.156). Catalysed by adenosylcobinamide kinase / adenosylcobinamide-phosphate guanylyltransferase: BAR1_14950.
- Alternative to steps 3-4: Adenosyl cobyrinate hexaamide <=> Adenosyl cobinamide phosphate. Adenosyl cobyrinate hexaamide + D-1-Aminopropan-2-ol O-phosphate + ATP <=> Adenosyl cobinamide phosphate + ADP + Orthophosphate (R06529, EC 6.3.1.10). Catalysed by adenosylcobinamide-phosphate synthase: BAR1_16890.
Step 5: Adenosyl cobinamide phosphate <=> Adenosine-GDP-cobinamide. Adenosyl cobinamide phosphate + GTP <=> Adenosine-GDP-cobinamide + Diphosphate (R05222, EC 2.7.7.62). Catalysed by adenosylcobinamide kinase / adenosylcobinamide-phosphate guanylyltransferase: BAR1_14950.
Step 6: New starting compound: Dimethylbenzimidazole <=> N1-(5-Phospho-alpha-D-ribosyl)-5,6-dimethylbenzimidazole. Nicotinate D-ribonucleotide + Dimethylbenzimidazole <=> Nicotinate + N1-(5-Phospho-alpha-D-ribosyl)-5,6-dimethylbenzimidazole + H+ (R04148, EC 2.4.2.21). Catalysed by nicotinate-nucleotide--dimethylbenzimidazole phosphoribosyltransferase: cobT (BAR1_10520).
Step 7: N1-(5-Phospho-alpha-D-ribosyl)-5,6-dimethylbenzimidazole <=> alpha-Ribazole. Reaction R04594.
Step 8: Adenosine-GDP-cobinamide + alpha-Ribazole <=> Cobamide coenzyme. Cobamide coenzyme + GMP <=> Adenosine-GDP-cobinamide + alpha-Ribazole (R05223, EC 2.7.8.26). Catalysed by adenosylcobinamide-GDP ribazoletransferase: cobS (BAR1_10525).

Cobalamin biosynthesis, aerobic, uroporphyrinogen III => precorrin 2 => cobyrinate a,c-diamide (module M00925, partly present):
Step 1: Uroporphyrinogen III <=> Precorrin 2. Reaction R03194 (cobA), as in step 1 of module M00924.
Step 2: Precorrin 2 <=> Precorrin 3A. S-Adenosyl-L-methionine + Precorrin 2 <=> S-Adenosyl-L-homocysteine + Precorrin 3A + H+ (R03948, EC 2.1.1.130). Catalysed by precorrin-2/cobalt-factor-2 C20-methyltransferase: cobI.
Step 3: Precorrin 3A <=> Precorrin 3B. Reaction R05217.
Step 4: Precorrin 3B <=> Precorrin 4. S-Adenosyl-L-methionine + Precorrin 3B <=> S-Adenosyl-L-homocysteine + Precorrin 4 (R05180, EC 2.1.1.131). Catalysed by cobalt-precorrin 5A hydrolase / cobalt-factor III methyltransferase / precorrin-3B C17-methyltransferase: cobJ.
Step 5: Precorrin 4 <=> Precorrin 5. S-Adenosyl-L-methionine + Precorrin 4 <=> S-Adenosyl-L-homocysteine + Precorrin 5 (R05181, EC 2.1.1.133). Catalysed by precorrin-4/cobalt-precorrin-4 C11-methyltransferase: cobM.
Step 6: Precorrin 5 <=> Precorrin 6X. Reaction R05219.
Step 7: Precorrin 6X <=> Precorrin 6Y. Precorrin 6Y + NADP+ <=> Precorrin 6X + NADPH + H+ (R05150, EC 1.3.1.54). Catalysed by precorrin-6A/cobalt-precorrin-6A reductase: BAR1_07360.
Step 8: Precorrin 6Y <=> Precorrin 8X. 2 S-Adenosyl-L-methionine + Precorrin 6Y <=> 2 S-Adenosyl-L-homocysteine + Precorrin 8X + CO2 (R05149, EC 2.1.1.132). Catalysed by precorrin-6B C5,15-methyltransferase / cobalt-precorrin-6B C5,C15-methyltransferase: cbiE.
Step 9: Precorrin 8X <=> Hydrogenobyrinate (R05177, EC 5.4.99.61). Catalysed by precorrin-8X/cobalt-precorrin-8 methylmutase: BAR1_16870.
Step 10: Hydrogenobyrinate <=> Hydrogenobyrinate a,c diamide. Hydrogenobyrinate + 2 L-Glutamine + 2 ATP + 2 H2O <=> Hydrogenobyrinate a,c diamide + 2 Orthophosphate + 2 L-Glutamate + 2 ADP (R05224, EC 6.3.5.9). Catalysed by cobyrinic acid a,c-diamide synthase: BAR1_07330.
Step 11: Hydrogenobyrinate a,c diamide <=> Cob(II)yrinate a,c diamide. Hydrogenobyrinate a,c diamide + Cobalt ion + ATP + H2O <=> Cob(II)yrinate a,c diamide + Orthophosphate + ADP + H+ (R05227, EC 6.6.1.2). Catalysed by cobaltochelatase CobN: cobN (BAR1_16930); cobaltochelatase CobS: cobS (BAR1_05560); cobaltochelatase CobT: cobT (BAR1_05550).

Riboflavin biosynthesis, plants and bacteria, GTP => riboflavin/FMN/FAD (module M00125, partly present):
Step 1: GTP <=> 2,5-Diamino-6-(5-phospho-D-ribosylamino)pyrimidin-4(3H)-one. GTP + 4 H2O <=> Formate + 2,5-Diamino-6-(5-phospho-D-ribosylamino)pyrimidin-4(3H)-one + 2 Orthophosphate (R00425, EC 3.5.4.25). Catalysed by GTP cyclohydrolase II: ribA (BAR1_14775); 3,4-dihydroxy 2-butanone 4-phosphate synthase / GTP cyclohydrolase II: ribB (BAR1_04965).
Step 2: 2,5-Diamino-6-(5-phospho-D-ribosylamino)pyrimidin-4(3H)-one <=> 5-Amino-6-(5'-phosphoribosylamino)uracil. 2,5-Diamino-6-(5-phospho-D-ribosylamino)pyrimidin-4(3H)-one + H2O <=> 5-Amino-6-(5'-phosphoribosylamino)uracil + Ammonia (R03459, EC 3.5.4.26). Catalysed by diaminohydroxyphosphoribosylaminopyrimidine deaminase / 5-amino-6-(5-phosphoribosylamino)uracil reductase: ribD (BAR1_10565).
Step 3: 5-Amino-6-(5'-phosphoribosylamino)uracil <=> 5-Amino-6-(5'-phospho-D-ribitylamino)uracil. 5-Amino-6-(5'-phospho-D-ribitylamino)uracil + NADP+ <=> 5-Amino-6-(5'-phosphoribosylamino)uracil + NADPH + H+ (R03458, EC 1.1.1.193). Catalysed by diaminohydroxyphosphoribosylaminopyrimidine deaminase / 5-amino-6-(5-phosphoribosylamino)uracil reductase: ribD.
Step 4: 5-Amino-6-(5'-phospho-D-ribitylamino)uracil <=> 5-Amino-6-(1-D-ribitylamino)uracil. Reaction R07280.
Step 5: New starting compound: D-Ribulose 5-phosphate <=> L-3,4-Dihydroxybutan-2-one 4-phosphate. D-Ribulose 5-phosphate <=> L-3,4-Dihydroxybutan-2-one 4-phosphate + Formate (R07281, EC 4.1.99.12). Catalysed by 3,4-dihydroxy 2-butanone 4-phosphate synthase / GTP cyclohydrolase II: ribB.
Step 6: 5-Amino-6-(1-D-ribitylamino)uracil + L-3,4-Dihydroxybutan-2-one 4-phosphate <=> 6,7-Dimethyl-8-(D-ribityl)lumazine. 5-Amino-6-(1-D-ribitylamino)uracil + L-3,4-Dihydroxybutan-2-one 4-phosphate <=> 6,7-Dimethyl-8-(D-ribityl)lumazine + 2 H2O + Orthophosphate (R04457, EC 2.5.1.78). Catalysed by 6,7-dimethyl-8-ribityllumazine synthase: BAR1_04970.
Step 7: 6,7-Dimethyl-8-(D-ribityl)lumazine <=> Riboflavin. 2 6,7-Dimethyl-8-(D-ribityl)lumazine <=> Riboflavin + 5-Amino-6-(1-D-ribitylamino)uracil (R00066, EC 2.5.1.9). Catalysed by riboflavin synthase: BAR1_04955.
Step 8: Riboflavin <=> FMN. ATP + Riboflavin <=> ADP + FMN (R00549, EC 2.7.1.26). Catalysed by riboflavin kinase / FMN adenylyltransferase: BAR1_13220.
Step 9: FMN <=> FAD. ATP + FMN <=> Diphosphate + FAD (R00161, EC 2.7.7.2). Catalysed by riboflavin kinase / FMN adenylyltransferase: BAR1_13220.

Histidine biosynthesis, PRPP => histidine (module M00026, partly present):
Step 1: 5-Phospho-alpha-D-ribose 1-diphosphate <=> 1-(5-Phospho-D-ribosyl)-ATP. 1-(5-Phospho-D-ribosyl)-ATP + Diphosphate <=> ATP + 5-Phospho-alpha-D-ribose 1-diphosphate (R01071, EC 2.4.2.17). Catalysed by ATP phosphoribosyltransferase: BAR1_12920; ATP phosphoribosyltransferase regulatory subunit: BAR1_12925.
Step 2: 1-(5-Phospho-D-ribosyl)-ATP <=> Phosphoribosyl-AMP. 1-(5-Phospho-D-ribosyl)-ATP + H2O <=> Phosphoribosyl-AMP + Diphosphate (R04035, EC 3.6.1.31). Catalysed by phosphoribosyl-ATP pyrophosphohydrolase: BAR1_10450.
Step 3: Phosphoribosyl-AMP <=> 5-(5-Phospho-D-ribosylaminoformimino)-1-(5-phosphoribosyl)-imidazole-4-carboxamide. Phosphoribosyl-AMP + H2O <=> 5-(5-Phospho-D-ribosylaminoformimino)-1-(5-phosphoribosyl)-imidazole-4-carboxamide (R04037, EC 3.5.4.19). Catalysed by phosphoribosyl-AMP cyclohydrolase: BAR1_08740.
Step 4: 5-(5-Phospho-D-ribosylaminoformimino)-1-(5-phosphoribosyl)-imidazole-4-carboxamide <=> N-(5'-Phospho-D-1'-ribulosylformimino)-5-amino-1-(5''-phospho-D-ribosyl)-4-imidazolecarboxamide (R04640, EC 5.3.1.16). Catalysed by phosphoribosylformimino-5-aminoimidazole carboxamide ribotide isomerase: hisA (BAR1_10425).
Step 5: N-(5'-Phospho-D-1'-ribulosylformimino)-5-amino-1-(5''-phospho-D-ribosyl)-4-imidazolecarboxamide <=> D-erythro-1-(Imidazol-4-yl)glycerol 3-phosphate. N-(5'-Phospho-D-1'-ribulosylformimino)-5-amino-1-(5''-phospho-D-ribosyl)-4-imidazolecarboxamide + L-Glutamine <=> D-erythro-1-(Imidazol-4-yl)glycerol 3-phosphate + 1-(5'-Phosphoribosyl)-5-amino-4-imidazolecarboxamide + L-Glutamate (R04558, EC 4.3.2.10). Catalysed by imidazole glycerol-phosphate synthase subunit HisF: hisF (BAR1_10445); imidazole glycerol-phosphate synthase subunit HisH: hisH (BAR1_10410).
Step 6: D-erythro-1-(Imidazol-4-yl)glycerol 3-phosphate <=> 3-(Imidazol-4-yl)-2-oxopropyl phosphate. D-erythro-1-(Imidazol-4-yl)glycerol 3-phosphate <=> 3-(Imidazol-4-yl)-2-oxopropyl phosphate + H2O (R03457, EC 4.2.1.19). Catalysed by imidazoleglycerol-phosphate dehydratase: hisB (BAR1_10405).
Step 7: 3-(Imidazol-4-yl)-2-oxopropyl phosphate <=> L-Histidinol phosphate. Reaction R03243.
Step 8: L-Histidinol phosphate <=> L-Histidinol. Reaction R03013.
Step 9: L-Histidinol <=> L-Histidinal. L-Histidinol + NAD+ <=> L-Histidinal + NADH + H+ (R03012, EC 1.1.1.23). Catalysed by histidinol dehydrogenase: hisD (BAR1_04580).
Step 10: L-Histidinal <=> L-Histidine. L-Histidinal + H2O + NAD+ <=> L-Histidine + NADH + H+ (R01163, EC 1.1.1.23). Catalysed by histidinol dehydrogenase: hisD.

Leucine degradation, leucine => acetoacetate + acetyl-CoA (module M00036, partly present):
Step 1: L-Leucine <=> 4-Methyl-2-oxopentanoate. L-Leucine + 2-Oxoglutarate <=> 4-Methyl-2-oxopentanoate + L-Glutamate (R01090, EC 2.6.1.42). Catalysed by branched-chain amino acid aminotransferase: BAR1_00460, BAR1_02915, BAR1_17295.
Step 2: 4-Methyl-2-oxopentanoate + Enzyme N6-(lipoyl)lysine => [Dihydrolipoyllysine-residue (2-methylpropanoyl)transferase] S-(3-methylbutanoyl)dihydrolipoyllysine. 4-Methyl-2-oxopentanoate + Thiamin diphosphate <=> 3-Methyl-1-hydroxybutyl-ThPP + CO2 (R07601, EC 1.2.4.4). Catalysed by 2-oxoisovalerate dehydrogenase E1 component: pdhA (BAR1_04505), BAR1_08940. Then: 3-Methyl-1-hydroxybutyl-ThPP + Enzyme N6-(lipoyl)lysine <=> [Dihydrolipoyllysine-residue (2-methylpropanoyl)transferase] S-(3-methylbutanoyl)dihydrolipoyllysine + Thiamin diphosphate (R07602, EC 1.2.4.4). Catalysed by 2-oxoisovalerate dehydrogenase E1 component: pdhA, BAR1_08940.
Step 3: [Dihydrolipoyllysine-residue (2-methylpropanoyl)transferase] S-(3-methylbutanoyl)dihydrolipoyllysine <=> 3-Methylbutanoyl-CoA + Enzyme N6-(dihydrolipoyl)lysine. Reaction R04097.
Step 4: Enzyme N6-(dihydrolipoyl)lysine <=> Enzyme N6-(lipoyl)lysine. Reaction R07618 (lpdA), as in step 6 of module M00009.
Step 5: From the product of step 3: 3-Methylbutanoyl-CoA <=> 3-Methylcrotonyl-CoA. 3-Methylbutanoyl-CoA + FAD <=> 3-Methylcrotonyl-CoA + FADH2 (R04095, EC 1.3.8.4, 1.3.8.7). Catalysed by acyl-CoA dehydrogenase: BAR1_01815; isovaleryl-CoA dehydrogenase: BAR1_05065.
Step 6: 3-Methylcrotonyl-CoA <=> 3-Methylglutaconyl-CoA. ATP + 3-Methylcrotonyl-CoA + HCO3- <=> ADP + Orthophosphate + 3-Methylglutaconyl-CoA (R04138, EC 6.4.1.4). Catalysed by 3-methylcrotonyl-CoA carboxylase alpha subunit: BAR1_05100; 3-methylcrotonyl-CoA carboxylase beta subunit: BAR1_05090.
Step 7: 3-Methylglutaconyl-CoA <=> (S)-3-Hydroxy-3-methylglutaryl-CoA. (S)-3-Hydroxy-3-methylglutaryl-CoA <=> 3-Methylglutaconyl-CoA + H2O (R02085, EC 4.2.1.18). Catalysed by methylglutaconyl-CoA hydratase: BAR1_05115.
Step 8: (S)-3-Hydroxy-3-methylglutaryl-CoA <=> Acetoacetate. (S)-3-Hydroxy-3-methylglutaryl-CoA <=> Acetyl-CoA + Acetoacetate (R01360, EC 4.1.3.4). Catalysed by hydroxymethylglutaryl-CoA lyase: BAR1_05110.

C5 isoprenoid biosynthesis, non-mevalonate pathway (module M00096, partly present):
Step 1: D-Glyceraldehyde 3-phosphate + Pyruvate <=> 1-Deoxy-D-xylulose 5-phosphate. Pyruvate + D-Glyceraldehyde 3-phosphate <=> 1-Deoxy-D-xylulose 5-phosphate + CO2 (R05636, EC 2.2.1.7). Catalysed by 1-deoxy-D-xylulose-5-phosphate synthase: dxs (BAR1_02830).
Step 2: 1-Deoxy-D-xylulose 5-phosphate <=> 2-C-Methyl-D-erythritol 4-phosphate. 2-C-Methyl-D-erythritol 4-phosphate + NADP+ <=> 1-Deoxy-D-xylulose 5-phosphate + NADPH + H+ (R05688, EC 1.1.1.267). Catalysed by 1-deoxy-D-xylulose-5-phosphate reductoisomerase: BAR1_08815.
Step 3: 2-C-Methyl-D-erythritol 4-phosphate <=> 4-(Cytidine 5'-diphospho)-2-C-methyl-D-erythritol. 2-C-Methyl-D-erythritol 4-phosphate + CTP <=> 4-(Cytidine 5'-diphospho)-2-C-methyl-D-erythritol + Diphosphate (R05633, EC 2.7.7.60). Catalysed by 2-C-methyl-D-erythritol 4-phosphate cytidylyltransferase / 2-C-methyl-D-erythritol 2,4-cyclodiphosphate synthase: BAR1_08185.
Step 4: 4-(Cytidine 5'-diphospho)-2-C-methyl-D-erythritol <=> 2-Phospho-4-(cytidine 5'-diphospho)-2-C-methyl-D-erythritol. 4-(Cytidine 5'-diphospho)-2-C-methyl-D-erythritol + ATP <=> 2-Phospho-4-(cytidine 5'-diphospho)-2-C-methyl-D-erythritol + ADP (R05634, EC 2.7.1.148). Catalysed by 4-diphosphocytidyl-2-C-methyl-D-erythritol kinase: BAR1_01950.
Step 5: 2-Phospho-4-(cytidine 5'-diphospho)-2-C-methyl-D-erythritol <=> 2-C-Methyl-D-erythritol 2,4-cyclodiphosphate. 2-Phospho-4-(cytidine 5'-diphospho)-2-C-methyl-D-erythritol <=> 2-C-Methyl-D-erythritol 2,4-cyclodiphosphate + CMP (R05637, EC 4.6.1.12). Catalysed by 2-C-methyl-D-erythritol 4-phosphate cytidylyltransferase / 2-C-methyl-D-erythritol 2,4-cyclodiphosphate synthase: BAR1_08185.
Step 6: 2-C-Methyl-D-erythritol 2,4-cyclodiphosphate <=> 1-Hydroxy-2-methyl-2-butenyl 4-diphosphate. 2-C-Methyl-D-erythritol 2,4-cyclodiphosphate + 2 Reduced ferredoxin <=> 1-Hydroxy-2-methyl-2-butenyl 4-diphosphate + H2O + 2 Oxidized ferredoxin (R08689, EC 1.17.7.1). Catalysed by (E)-4-hydroxy-3-methylbut-2-enyl-diphosphate synthase: BAR1_10225. Alternatively: 1-Hydroxy-2-methyl-2-butenyl 4-diphosphate + H2O + Oxidized flavodoxin <=> 2-C-Methyl-D-erythritol 2,4-cyclodiphosphate + Reduced flavodoxin (R10859, EC 1.17.7.3). Catalysed by (E)-4-hydroxy-3-methylbut-2-enyl-diphosphate synthase: BAR1_10225.
Step 7: 1-Hydroxy-2-methyl-2-butenyl 4-diphosphate <=> Isopentenyl diphosphate. 1-Hydroxy-2-methyl-2-butenyl 4-diphosphate + 2 Reduced ferredoxin + 2 H+ <=> Isopentenyl diphosphate + 2 Oxidized ferredoxin + H2O (R05884, EC 1.17.7.4). Catalysed by 4-hydroxy-3-methylbut-2-en-1-yl diphosphate reductase: BAR1_16330.
Step 8: Isopentenyl diphosphate <=> Dimethylallyl diphosphate. Reaction R01123.

Pimeloyl-ACP biosynthesis, BioC-BioH pathway, malonyl-ACP => pimeloyl-ACP (module M00572, partly present):
Step 1: Malonyl-[acyl-carrier protein] <=> Malonyl-[acp] methyl ester. Reaction R09543.
Step 2: Malonyl-[acp] methyl ester <=> 3-Ketoglutaryl-[acp] methyl ester. Malonyl-[acp] methyl ester + Malonyl-[acyl-carrier protein] <=> 3-Ketoglutaryl-[acp] methyl ester + CO2 + Acyl-carrier protein (R10115, EC 2.3.1.179, 2.3.1.41). Catalysed by 3-oxoacyl-[acyl-carrier-protein] synthase I: BAR1_03285; 3-oxoacyl-[acyl-carrier-protein] synthase II: fabF.
Step 3: 3-Ketoglutaryl-[acp] methyl ester <=> 3-Hydroxyglutaryl-[acp] methyl ester. 3-Ketoglutaryl-[acp] methyl ester + NADPH + H+ <=> 3-Hydroxyglutaryl-[acp] methyl ester + NADP+ (R10116, EC 1.1.1.100). Catalysed by 3-oxoacyl-[acyl-carrier protein] reductase: fabG.
Step 4: 3-Hydroxyglutaryl-[acp] methyl ester <=> Enoylglutaryl-[acp] methyl ester. 3-Hydroxyglutaryl-[acp] methyl ester <=> Enoylglutaryl-[acp] methyl ester + H2O (R10117, EC 4.2.1.59). Catalysed by 3-hydroxyacyl-[acyl-carrier-protein] dehydratase: fabZ.
Step 5: Enoylglutaryl-[acp] methyl ester <=> Glutaryl-[acp] methyl ester. Enoylglutaryl-[acp] methyl ester + NADPH + H+ <=> Glutaryl-[acp] methyl ester + NADP+ (R10118, EC 1.3.1.10). Catalysed by enoyl-[acyl-carrier protein] reductase I: BAR1_03280, fabI.
Step 6: Glutaryl-[acp] methyl ester <=> 3-Ketopimeloyl-[acp] methyl ester. Glutaryl-[acp] methyl ester + Malonyl-[acyl-carrier protein] <=> 3-Ketopimeloyl-[acp] methyl ester + CO2 + Acyl-carrier protein (R10119, EC 2.3.1.179, 2.3.1.41). Catalysed by 3-oxoacyl-[acyl-carrier-protein] synthase I: BAR1_03285; 3-oxoacyl-[acyl-carrier-protein] synthase II: fabF.
Step 7: 3-Ketopimeloyl-[acp] methyl ester <=> 3-Hydroxypimeloyl-[acp] methyl ester. 3-Ketopimeloyl-[acp] methyl ester + NADPH + H+ <=> 3-Hydroxypimeloyl-[acp] methyl ester + NADP+ (R10120, EC 1.1.1.100). Catalysed by 3-oxoacyl-[acyl-carrier protein] reductase: fabG.
Step 8: 3-Hydroxypimeloyl-[acp] methyl ester <=> Enoylpimeloyl-[acp] methyl ester. 3-Hydroxypimeloyl-[acp] methyl ester <=> Enoylpimeloyl-[acp] methyl ester + H2O (R10121, EC 4.2.1.59). Catalysed by 3-hydroxyacyl-[acyl-carrier-protein] dehydratase: fabZ.
Step 9: Enoylpimeloyl-[acp] methyl ester <=> Pimeloyl-[acyl-carrier protein] methyl ester. Enoylpimeloyl-[acp] methyl ester + NADPH + H+ <=> Pimeloyl-[acyl-carrier protein] methyl ester + NADP+ (R10122, EC 1.3.1.10). Catalysed by enoyl-[acyl-carrier protein] reductase I: BAR1_03280, fabI.
Step 10: Pimeloyl-[acyl-carrier protein] methyl ester <=> Pimeloyl-[acyl-carrier protein]. Reaction R09725.

Phenylacetate degradation, phenylaxetate => acetyl-CoA/succinyl-CoA (module M00878, partly present):
Step 1: Phenylacetic acid <=> Phenylacetyl-CoA. ATP + Phenylacetic acid + CoA <=> AMP + Diphosphate + Phenylacetyl-CoA (R02539, EC 6.2.1.30). Catalysed by phenylacetate-CoA ligase: paaF (BAR1_16500).
Step 2: Phenylacetyl-CoA <=> 2-(1,2-Epoxy-1,2-dihydrophenyl)acetyl-CoA. Phenylacetyl-CoA + Oxygen + NADPH + H+ <=> 2-(1,2-Epoxy-1,2-dihydrophenyl)acetyl-CoA + H2O + NADP+ (R09838, EC 1.14.13.149). Catalysed by ring-1,2-phenylacetyl-CoA epoxidase subunit PaaA: BAR1_02260; ring-1,2-phenylacetyl-CoA epoxidase subunit PaaB: BAR1_02255; ring-1,2-phenylacetyl-CoA epoxidase subunit PaaC: paaI (BAR1_02250); ring-1,2-phenylacetyl-CoA epoxidase subunit PaaD: paaJ (BAR1_02245); ring-1,2-phenylacetyl-CoA epoxidase subunit PaaE: BAR1_02240.
Step 3: 2-(1,2-Epoxy-1,2-dihydrophenyl)acetyl-CoA <=> 2-Oxepin-2(3H)-ylideneacetyl-CoA (R09837, EC 5.3.3.18). Catalysed by 2-(1,2-epoxy-1,2-dihydrophenyl)acetyl-CoA isomerase: BAR1_09950.
Step 4: 2-Oxepin-2(3H)-ylideneacetyl-CoA <=> 3-Oxo-5,6-dehydrosuberyl-CoA semialdehyde. 2-Oxepin-2(3H)-ylideneacetyl-CoA + H2O <=> 3-Oxo-5,6-dehydrosuberyl-CoA semialdehyde (R09836, EC 3.3.2.12). Catalysed by oxepin-CoA hydrolase / 3-oxo-5,6-dehydrosuberyl-CoA semialdehyde dehydrogenase: paaZ (BAR1_16485).
Step 5: 3-Oxo-5,6-dehydrosuberyl-CoA semialdehyde <=> 3-Oxo-5,6-dehydrosuberyl-CoA. 3-Oxo-5,6-dehydrosuberyl-CoA semialdehyde + NADP+ + H2O <=> 3-Oxo-5,6-dehydrosuberyl-CoA + NADPH + H+ (R09820, EC 1.2.1.91). Catalysed by oxepin-CoA hydrolase / 3-oxo-5,6-dehydrosuberyl-CoA semialdehyde dehydrogenase: paaZ.
Step 6: 3-Oxo-5,6-dehydrosuberyl-CoA <=> 5-Carboxy-2-pentenoyl-CoA. 3-Oxo-5,6-dehydrosuberyl-CoA + CoA <=> 5-Carboxy-2-pentenoyl-CoA + Acetyl-CoA (R09839, EC 2.3.1.223). Catalysed by 2-(1,2-epoxy-1,2-dihydrophenyl)acetyl-CoA isomerase: BAR1_09950.
Step 7: 5-Carboxy-2-pentenoyl-CoA <=> (3S)-3-Hydroxyadipyl-CoA. 5-Carboxy-2-pentenoyl-CoA + H2O <=> (3S)-3-Hydroxyadipyl-CoA (R06942, EC 4.2.1.17). Catalysed by 3-hydroxyacyl-CoA dehydrogenase / enoyl-CoA hydratase / 3-hydroxybutyryl-CoA epimerase: BAR1_12730.
Step 8: (3S)-3-Hydroxyadipyl-CoA <=> 3-Oxoadipyl-CoA. (3S)-3-Hydroxyadipyl-CoA + NAD+ <=> 3-Oxoadipyl-CoA + NADH + H+ (R06941, EC 1.1.1.157, 1.1.1.35). Catalysed by 3-hydroxybutyryl-CoA dehydrogenase: BAR1_16195; 3-hydroxyacyl-CoA dehydrogenase / enoyl-CoA hydratase / 3-hydroxybutyryl-CoA epimerase: BAR1_12730.
Step 9: 3-Oxoadipyl-CoA <=> Succinyl-CoA. Reaction R00829.

KDO2-lipid A biosynthesis, Raetz pathway, LpxL-LpxM type (module M00060, partly present):
Step 1: UDP-N-acetyl-alpha-D-glucosamine <=> UDP-3-O-(3-hydroxytetradecanoyl)-N-acetylglucosamine. (3R)-3-Hydroxytetradecanoyl-[acyl-carrier protein] + UDP-N-acetyl-alpha-D-glucosamine <=> Acyl-carrier protein + UDP-3-O-(3-hydroxytetradecanoyl)-N-acetylglucosamine (R04567, EC 2.3.1.129). Catalysed by UDP-N-acetylglucosamine acyltransferase: BAR1_08790.
Step 2: UDP-3-O-(3-hydroxytetradecanoyl)-N-acetylglucosamine <=> UDP-3-O-(3-hydroxytetradecanoyl)-D-glucosamine. UDP-3-O-(3-hydroxytetradecanoyl)-N-acetylglucosamine + H2O <=> UDP-3-O-(3-hydroxytetradecanoyl)-D-glucosamine + Acetate (R04587, EC 3.5.1.108). Catalysed by UDP-3-O-[3-hydroxymyristoyl] N-acetylglucosamine deacetylase: BAR1_05500.
Step 3: UDP-3-O-(3-hydroxytetradecanoyl)-D-glucosamine <=> UDP-2,3-bis(3-hydroxytetradecanoyl)glucosamine. UDP-3-O-(3-hydroxytetradecanoyl)-D-glucosamine + (3R)-3-Hydroxytetradecanoyl-[acyl-carrier protein] <=> UDP-2,3-bis(3-hydroxytetradecanoyl)glucosamine + Acyl-carrier protein (R04550, EC 2.3.1.191). Catalysed by UDP-3-O-[3-hydroxymyristoyl] glucosamine N-acyltransferase: lpxD (BAR1_08910).
Step 4: UDP-2,3-bis(3-hydroxytetradecanoyl)glucosamine <=> Lipid X. UDP-2,3-bis(3-hydroxytetradecanoyl)glucosamine + H2O <=> UMP + Lipid X (R04549, EC 3.6.1.54). Catalysed by UDP-2,3-diacylglucosamine hydrolase: BAR1_08785.
Step 5: UDP-2,3-bis(3-hydroxytetradecanoyl)glucosamine + Lipid X <=> Lipid A disaccharide. UDP-2,3-bis(3-hydroxytetradecanoyl)glucosamine + Lipid X <=> UDP + Lipid A disaccharide (R04606, EC 2.4.1.182). Catalysed by lipid-A-disaccharide synthase: lpxB (BAR1_08780).
Step 6: Lipid A disaccharide <=> 2,3,2'3'-Tetrakis(3-hydroxytetradecanoyl)-D-glucosaminyl-1,6-beta-D-glucosamine 1,4'-bisphosphate. ATP + Lipid A disaccharide <=> ADP + 2,3,2'3'-Tetrakis(3-hydroxytetradecanoyl)-D-glucosaminyl-1,6-beta-D-glucosamine 1,4'-bisphosphate (R04657, EC 2.7.1.130). Catalysed by tetraacyldisaccharide 4'-kinase: BAR1_14870.
Step 7: 2,3,2'3'-Tetrakis(3-hydroxytetradecanoyl)-D-glucosaminyl-1,6-beta-D-glucosamine 1,4'-bisphosphate <=> 3-Deoxy-D-manno-octulosonyl-lipid IV(A). Reaction R04658.
Step 8: 3-Deoxy-D-manno-octulosonyl-lipid IV(A) <=> KDO2-lipid IVA. Reaction R05074.
Step 9: KDO2-lipid IVA <=> Lauroyl-KDO2-lipid IV(A). Dodecanoyl-[acyl-carrier protein] + KDO2-lipid IVA <=> Lauroyl-KDO2-lipid IV(A) + Acyl-carrier protein (R05146, EC 2.3.1.241). Catalysed by Kdo2-lipid IVA lauroyltransferase/acyltransferase: BAR1_06150.
Step 10: Lauroyl-KDO2-lipid IV(A) <=> KDO2-lipid A. Reaction R05075.

Methionine biosynthesis, aspartate => homoserine => methionine (module M00017, partly present):
Step 1: L-Aspartate <=> 4-Phospho-L-aspartate. Reaction R00480 (BAR1_13900), as in step 1 of module M00016.
Step 2: 4-Phospho-L-aspartate <=> L-Aspartate 4-semialdehyde. Reaction R02291 (BAR1_16830), as in step 2 of module M00016.
Step 3: L-Aspartate 4-semialdehyde <=> L-Homoserine. L-Homoserine + NAD+ <=> L-Aspartate 4-semialdehyde + NADH + H+ (R01773, EC 1.1.1.3). Catalysed by homoserine dehydrogenase: BAR1_10670. Alternatively: L-Homoserine + NADP+ <=> L-Aspartate 4-semialdehyde + NADPH + H+ (R01775, EC 1.1.1.3). Catalysed by homoserine dehydrogenase: BAR1_10670.
Step 4: L-Homoserine <=> O-Succinyl-L-homoserine. Succinyl-CoA + L-Homoserine <=> CoA + O-Succinyl-L-homoserine (R01777, EC 2.3.1.46). Catalysed by homoserine O-succinyltransferase/O-acetyltransferase: BAR1_08310.
Step 5: O-Succinyl-L-homoserine <=> L-Cystathionine. Reaction R03260.
Step 6: From the product of step 3: L-Homoserine <=> O-Phospho-L-homoserine. Reaction R01771.
Step 7: O-Phospho-L-homoserine <=> L-Cystathionine. Reaction R13363.
Step 8: L-Cystathionine <=> L-Homocysteine. L-Cystathionine + H2O <=> L-Homocysteine + Ammonia + Pyruvate (R01286, EC 4.4.1.13). Catalysed by cysteine-S-conjugate beta-lyase: BAR1_12915, BAR1_16365.
Step 9: L-Homocysteine <=> L-Methionine. 5-Methyltetrahydrofolate + L-Homocysteine <=> Tetrahydrofolate + L-Methionine (R00946, EC 2.1.1.13). Catalysed by 5-methyltetrahydrofolate--homocysteine methyltransferase: bmt (BAR1_06675), BAR1_07470.

Ubiquinone biosynthesis, O2-independent, prokaryotes, chorismate (+ polyprenyl-PP) => ubiquinol (module M00989, partly present):
Step 1: Chorismate <=> 4-Hydroxybenzoate. Reaction R01302.
Step 2: 4-Hydroxybenzoate + all-trans-Polyprenyl diphosphate <=> 4-Hydroxy-3-polyprenylbenzoate. all-trans-Polyprenyl diphosphate + 4-Hydroxybenzoate <=> 4-Hydroxy-3-polyprenylbenzoate + Diphosphate (R05000, EC 2.5.1.39). Catalysed by 4-hydroxybenzoate polyprenyltransferase: BAR1_15320.
Step 3: 4-Hydroxy-3-polyprenylbenzoate <=> 2-Polyprenylphenol. Reaction R04985.
Step 4: 2-Polyprenylphenol <=> 2-Polyprenyl-6-hydroxyphenol. 2-Polyprenylphenol + Prephenate + Acceptor <=> 2-Polyprenyl-6-hydroxyphenol + Phenylpyruvate + CO2 + Reduced acceptor (R13439, EC 1.97.1.15). Catalysed by 2-(all-trans-polyprenyl)phenol 6-hydroxylase (prephenate) UbiU: BAR1_16810; 2-(all-trans-polyprenyl)phenol 6-hydroxylase (prephenate) UbiV: BAR1_16805.
Step 5: 2-Polyprenyl-6-hydroxyphenol <=> 2-Polyprenyl-6-methoxyphenol. 2-Polyprenyl-6-hydroxyphenol + S-Adenosyl-L-methionine <=> 2-Polyprenyl-6-methoxyphenol + S-Adenosyl-L-homocysteine (R08769, EC 2.1.1.222). Catalysed by 2-polyprenyl-6-hydroxyphenyl methylase / 3-demethylubiquinone-9 3-methyltransferase: ubiG (BAR1_17185).
